One subsystem of iECUMN_1333 (pascalaldo/bigg_models_data), a genome-scale metabolic model of an organism or community that the file does not name: 248 reactions and 26 genes (part 2 of 2).
The model file names no subsystems; reactions are grouped by the subsystem or pathway that their identifiers have in BiGG, VMH, KEGG or MetaCyc, so a group may be only a fragment of its pathway.

125. 2-acyl-glycerophospho-glycerol acyltransferase (n-C18:1)
   2-Acyl-sn-glycero-3-phosphoglycerol (n-C18:1) + ATP + octadecenoate (n-C18:1) => AMP + Phosphatidylglycerol (dioctadec-11-enoyl, n-C18:1) + Diphosphate  (cytosol)
   Genes: ECUMN_3163

126. apolipoprotein N-acyltransferase (phosphatidylethanolamine, periplasm)
   applipoprotein + phosphatidylethanolamine (dihexadecanoyl, n-C16:0) => 2-Acyl-sn-glycero-3-phosphoethanolamine (n-C16:0) + lipoprotein  (periplasm)
   Genes: ECUMN_0750 and ECUMN_1966

127. aldose reductase (acetol)
   Acetol + H+ + NADH => (R)-Propane-1,2-diol + NAD+  (cytosol)
   Genes: ECUMN_4477

128. Glycerophosphodiester phosphodiesterase (Glycerophosphocholine), EC 3.1.4.2, 3.1.4.46
   sn-Glycero-3-phosphocholine + H2O => Choline + Glycerol 3-phosphate + H+  (cytosol)
   Genes: ECUMN_3911

129. Glycerophosphodiester phosphodiesterase (Glycerophosphocholine), EC 3.1.4.2, 3.1.4.46
   sn-Glycero-3-phosphocholine + H2O => Choline + Glycerol 3-phosphate + H+  (periplasm)
   Genes: ECUMN_2579

130. Glycerophosphodiester phosphodiesterase (Glycerophosphoserine), EC 3.1.4.46
   Glycerophosphoserine + H2O => Glycerol 3-phosphate + H+ + L-Serine  (cytosol)
   Genes: ECUMN_3911

131. Glycerophosphodiester phosphodiesterase (Glycerophosphoserine), EC 3.1.4.46
   Glycerophosphoserine + H2O => Glycerol 3-phosphate + H+ + L-Serine  (periplasm)
   Genes: ECUMN_2579

132. Glycerophosphodiester phosphodiesterase (Glycerophosphoinositol), EC 3.1.4.44
   sn-Glycero-3-phospho-1-inositol + H2O => Glycerol 3-phosphate + H+ + myo-Inositol  (cytosol)
   Genes: ECUMN_3911

133. Glycerophosphodiester phosphodiesterase (Glycerophosphoinositol), EC 3.1.4.44
   sn-Glycero-3-phospho-1-inositol + H2O => Glycerol 3-phosphate + H+ + myo-Inositol  (periplasm)
   Genes: ECUMN_2579

134. Lysophospholipase L2 (2-acylglycerophosphotidate, n-C12:0), EC 3.1.1.5
   2-dodecanoyl-sn-glycerol 3-phosphate + H2O => Dodecanoate (n-C12:0) + Glycerol 3-phosphate + 2 H+  (cytosol)
   Genes: ECUMN_4351

135. Lysophospholipase L2 (2-acylglycerophosphotidate, n-C14:0), EC 3.1.1.5
   2-tetradecanoyl-sn-glycerol 3-phosphate + H2O => Glycerol 3-phosphate + 2 H+ + tetradecanoate (n-C14:0)  (cytosol)
   Genes: ECUMN_4351

136. Lysophospholipase L2 (2-acylglycerophosphotidate, n-C14:1), EC 3.1.1.5
   2-tetradec-7-enoyl-sn-glycerol 3-phosphate + H2O => Glycerol 3-phosphate + 2 H+ + tetradecenoate (n-C14:1)  (cytosol)
   Genes: ECUMN_4351

137. Lysophospholipase L2 (2-acylglycerophosphotidate, n-C16:0), EC 3.1.1.5
   2-hexadecanoyl-sn-glycerol 3-phosphate + H2O => Glycerol 3-phosphate + 2 H+ + Hexadecanoate (n-C16:0)  (cytosol)
   Genes: ECUMN_4351

138. Lysophospholipase L2 (2-acylglycerophosphotidate, n-C16:1)
   2-hexadec-9-enoyl-sn-glycerol 3-phosphate + H2O => Glycerol 3-phosphate + 2 H+ + Hexadecenoate (n-C16:1)  (cytosol)
   Genes: ECUMN_4351

139. Lysophospholipase L2 (2-acylglycerophosphotidate, n-C18:0), EC 3.1.1.5
   2-octadecanoyl-sn-glycerol 3-phosphate + H2O => Glycerol 3-phosphate + 2 H+ + octadecanoate (n-C18:0)  (cytosol)
   Genes: ECUMN_4351

140. Lysophospholipase L2 (2-acylglycerophosphotidate, n-C18:1)
   2-octadec-11-enoyl-sn-glycerol 3-phosphate + H2O => Glycerol 3-phosphate + 2 H+ + octadecenoate (n-C18:1)  (cytosol)
   Genes: ECUMN_4351

141. Lysophospholipase L2 (2-acylglycerophosphoethanolamine, n-C12:0)
   2-Acyl-sn-glycero-3-phosphoethanolamine (n-C12:0) + H2O => Dodecanoate (n-C12:0) + sn-Glycero-3-phosphoethanolamine + H+  (cytosol)
   Genes: ECUMN_4351

142. Lysophospholipase L2 (2-acylglycerophosphoethanolamine, n-C14:0)
   2-Acyl-sn-glycero-3-phosphoethanolamine (n-C14:0) + H2O => sn-Glycero-3-phosphoethanolamine + H+ + tetradecanoate (n-C14:0)  (cytosol)
   Genes: ECUMN_4351

143. Lysophospholipase L2 (2-acylglycerophosphoethanolamine, n-C14:1)
   2-Acyl-sn-glycero-3-phosphoethanolamine (n-C14:1) + H2O => sn-Glycero-3-phosphoethanolamine + H+ + tetradecenoate (n-C14:1)  (cytosol)
   Genes: ECUMN_4351

144. Lysophospholipase L2 (2-acylglycerophosphoethanolamine, n-C16:0), EC 3.1.1.5
   2-Acyl-sn-glycero-3-phosphoethanolamine (n-C16:0) + H2O => sn-Glycero-3-phosphoethanolamine + H+ + Hexadecanoate (n-C16:0)  (cytosol)
   Genes: ECUMN_4351

145. Lysophospholipase L2 (2-acylglycerophosphoethanolamine, n-C16:1)
   2-Acyl-sn-glycero-3-phosphoethanolamine (n-C16:1) + H2O => sn-Glycero-3-phosphoethanolamine + H+ + Hexadecenoate (n-C16:1)  (cytosol)
   Genes: ECUMN_4351

146. Lysophospholipase L2 (2-acylglycerophosphoethanolamine, n-C18:0), EC 3.1.1.5
   2-Acyl-sn-glycero-3-phosphoethanolamine (n-C18:0) + H2O => sn-Glycero-3-phosphoethanolamine + H+ + octadecanoate (n-C18:0)  (cytosol)
   Genes: ECUMN_4351

147. Lysophospholipase L2 (2-acylglycerophosphoethanolamine, n-C18:1)
   2-Acyl-sn-glycero-3-phosphoethanolamine (n-C18:1) + H2O => sn-Glycero-3-phosphoethanolamine + H+ + octadecenoate (n-C18:1)  (cytosol)
   Genes: ECUMN_4351

148. Lysophospholipase L2 (2-acylglycerophosphoglycerol, n-C12:0)
   2-Acyl-sn-glycero-3-phosphoglycerol (n-C12:0) + H2O => Dodecanoate (n-C12:0) + Glycerophosphoglycerol + H+  (cytosol)
   Genes: ECUMN_4351

149. Lysophospholipase L2 (2-acylglycerophosphoglycerol, n-C14:0)
   2-Acyl-sn-glycero-3-phosphoglycerol (n-C14:0) + H2O => Glycerophosphoglycerol + H+ + tetradecanoate (n-C14:0)  (cytosol)
   Genes: ECUMN_4351

150. Lysophospholipase L2 (2-acylglycerophosphoglycerol, n-C14:1)
   2-Acyl-sn-glycero-3-phosphoglycerol (n-C14:1) + H2O => Glycerophosphoglycerol + H+ + tetradecenoate (n-C14:1)  (cytosol)
   Genes: ECUMN_4351

151. Lysophospholipase L2 (2-acylglycerophosphoglycerol, n-C16:0)
   2-Acyl-sn-glycero-3-phosphoglycerol (n-C16:0) + H2O => Glycerophosphoglycerol + H+ + Hexadecanoate (n-C16:0)  (cytosol)
   Genes: ECUMN_4351

152. Lysophospholipase L2 (2-acylglycerophosphoglycerol, n-C16:1)
   2-Acyl-sn-glycero-3-phosphoglycerol (n-C16:1) + H2O => Glycerophosphoglycerol + H+ + Hexadecenoate (n-C16:1)  (cytosol)
   Genes: ECUMN_4351

153. Lysophospholipase L2 (2-acylglycerophosphoglycerol, n-C18:0)
   2-Acyl-sn-glycero-3-phosphoglycerol (n-C18:0) + H2O => Glycerophosphoglycerol + H+ + octadecanoate (n-C18:0)  (cytosol)
   Genes: ECUMN_4351

154. Lysophospholipase L2 (2-acylglycerophosphoglycerol, n-C18:1)
   2-Acyl-sn-glycero-3-phosphoglycerol (n-C18:1) + H2O => Glycerophosphoglycerol + H+ + octadecenoate (n-C18:1)  (cytosol)
   Genes: ECUMN_4351

155. phosphatidylglycerol phosphate phosphatase (periplasm, n-C14:0), EC 3.1.3.27
   H2O + Phosphatidylglycerophosphate (didodecanoyl, n-C12:0) => Phosphatidylglycerol (didodecanoyl, n-C12:0) + Phosphate  (periplasm)
   Genes: ECUMN_0456 or ECUMN_1580

156. cardiolipin synthase (periplasmic, n-C12:0)
   2 Phosphatidylglycerol (didodecanoyl, n-C12:0) <=> cardiolipin (tetradodecanoyl, n-C12:0) + Glycerol  (periplasm)
   Genes: ECUMN_0933 or ECUMN_1546

157. cardiolipin hydrolase (periplasm, n-C12:0)
   cardiolipin (tetradodecanoyl, n-C12:0) + H2O => H+ + 1,2-didodecanoyl-sn-glycerol 3-phosphate + Phosphatidylglycerol (didodecanoyl, n-C12:0)  (periplasm)

158. Phosphatidate phosphatase (periplasmic, n-C12:0)
   H2O + 1,2-didodecanoyl-sn-glycerol 3-phosphate => 1,2-Diacyl-sn-glycerol (didodecanoyl, n-C12:0) + Phosphate  (periplasm)
   Genes: ECUMN_1580

159. Phospholipase A1 (phosphatidate, n-C12:0) (periplasm), EC 3.1.1.32
   H2O + 1,2-didodecanoyl-sn-glycerol 3-phosphate => 2-dodecanoyl-sn-glycerol 3-phosphate + Dodecanoate (n-C12:0)  (periplasm)
   Genes: ECUMN_4347

160. Phospholipase A2 (phosphatidate, n-C12:0) (periplasm), EC 3.1.1.4
   H2O + 1,2-didodecanoyl-sn-glycerol 3-phosphate => 1-dodecanoyl-sn-glycerol 3-phosphate + Dodecanoate (n-C12:0) + H+  (periplasm)
   Genes: ECUMN_4347

161. Lysophospholipase L1 (2-acylglycerophosphotidate, n-C12:0) (periplasm), EC 3.1.1.5
   1-dodecanoyl-sn-glycerol 3-phosphate + H2O => Dodecanoate (n-C12:0) + Glycerol 3-phosphate + H+  (periplasm)
   Genes: ECUMN_0541

162. Phospholipase A1 (phosphatidylglycerol, n-C12:0) (periplasm)
   H2O + Phosphatidylglycerol (didodecanoyl, n-C12:0) => 2-Acyl-sn-glycero-3-phosphoglycerol (n-C12:0) + Dodecanoate (n-C12:0) + H+  (periplasm)
   Genes: ECUMN_4347

163. Phospholipase A2 (phosphatidylglycerol, n-C12:0) (periplasm)
   H2O + Phosphatidylglycerol (didodecanoyl, n-C12:0) => 1-Acyl-sn-glycero-3-phosphoglycerol (n-C12:0) + Dodecanoate (n-C12:0) + H+  (periplasm)
   Genes: ECUMN_4347

164. Lysophospholipase L1 (2-acylglycerophosphoglycerol, n-C12:0) (periplasm)
   1-Acyl-sn-glycero-3-phosphoglycerol (n-C12:0) + H2O => Dodecanoate (n-C12:0) + Glycerophosphoglycerol + H+  (periplasm)
   Genes: ECUMN_0541

165. Glycerophosphodiester phosphodiesterase (Glycerophosphoglycerol), EC 3.1.4.46
   Glycerophosphoglycerol + H2O => Glycerol 3-phosphate + Glycerol + H+  (periplasm)
   Genes: ECUMN_2579

166. cardiolipin synthase (periplasmic, n-C14:0)
   2 Phosphatidylglycerol (ditetradecanoyl, n-C14:0) <=> cardiolipin (tetratetradecanoyl, n-C14:0) + Glycerol  (periplasm)
   Genes: ECUMN_1546 or ECUMN_0933

167. cardiolipin hydrolase (periplasm, n-C14:0)
   cardiolipin (tetratetradecanoyl, n-C14:0) + H2O => H+ + 1,2-ditetradecanoyl-sn-glycerol 3-phosphate + Phosphatidylglycerol (ditetradecanoyl, n-C14:0)  (periplasm)

168. Phosphatidate phosphatase (periplasmic, n-C14:0)
   H2O + 1,2-ditetradecanoyl-sn-glycerol 3-phosphate => 1,2-Diacyl-sn-glycerol (ditetradecanoyl, n-C14:0) + Phosphate  (periplasm)
   Genes: ECUMN_1580

169. Phospholipase A1 (phosphatidate, n-C14:0) (periplasm), EC 3.1.1.32
   H2O + 1,2-ditetradecanoyl-sn-glycerol 3-phosphate => 2-tetradecanoyl-sn-glycerol 3-phosphate + tetradecanoate (n-C14:0)  (periplasm)
   Genes: ECUMN_4347

170. Phospholipase A2 (phosphatidate, n-C14:0) (periplasm), EC 3.1.1.4
   H2O + 1,2-ditetradecanoyl-sn-glycerol 3-phosphate => 1-tetradecanoyl-sn-glycerol 3-phosphate + H+ + tetradecanoate (n-C14:0)  (periplasm)
   Genes: ECUMN_4347

171. Lysophospholipase L1 (2-acylglycerophosphotidate, n-C14:0) (periplasm), EC 3.1.1.5
   1-tetradecanoyl-sn-glycerol 3-phosphate + H2O => Glycerol 3-phosphate + H+ + tetradecanoate (n-C14:0)  (periplasm)
   Genes: ECUMN_0541

172. Phospholipase A1 (phosphatidylglycerol, n-C14:0) (periplasm)
   H2O + Phosphatidylglycerol (ditetradecanoyl, n-C14:0) => 2-Acyl-sn-glycero-3-phosphoglycerol (n-C14:0) + H+ + tetradecanoate (n-C14:0)  (periplasm)
   Genes: ECUMN_4347

173. Phospholipase A2 (phosphatidylglycerol, n-C14:0) (periplasm)
   H2O + Phosphatidylglycerol (ditetradecanoyl, n-C14:0) => 1-Acyl-sn-glycero-3-phosphoglycerol (n-C14:0) + H+ + tetradecanoate (n-C14:0)  (periplasm)
   Genes: ECUMN_4347

174. Lysophospholipase L1 (2-acylglycerophosphoglycerol, n-C14:0) (periplasm)
   1-Acyl-sn-glycero-3-phosphoglycerol (n-C14:0) + H2O => Glycerophosphoglycerol + H+ + tetradecanoate (n-C14:0)  (periplasm)
   Genes: ECUMN_0541

175. cardiolipin synthase (periplasmic, n-C14:1)
   2 Phosphatidylglycerol (ditetradec-7-enoyl, n-C14:1) <=> cardiolipin (tetratetradec-7-enoyl, n-C14:1) + Glycerol  (periplasm)
   Genes: ECUMN_0933 or ECUMN_1546

176. cardiolipin hydrolase (periplasm, n-C14:1)
   cardiolipin (tetratetradec-7-enoyl, n-C14:1) + H2O => H+ + 1,2-ditetradec-7-enoyl-sn-glycerol 3-phosphate + Phosphatidylglycerol (ditetradec-7-enoyl, n-C14:1)  (periplasm)

177. Phosphatidate phosphatase (periplasmic, n-C14:1)
   H2O + 1,2-ditetradec-7-enoyl-sn-glycerol 3-phosphate => 1,2-Diacyl-sn-glycerol (ditetradec-7-enoyl, n-C14:1) + Phosphate  (periplasm)
   Genes: ECUMN_1580

178. Phospholipase A1 (phosphatidate, n-C14:1) (periplasm), EC 3.1.1.32
   H2O + 1,2-ditetradec-7-enoyl-sn-glycerol 3-phosphate => 2-tetradec-7-enoyl-sn-glycerol 3-phosphate + tetradecenoate (n-C14:1)  (periplasm)
   Genes: ECUMN_4347

179. Phospholipase A2 (phosphatidate, n-C14:1) (periplasm), EC 3.1.1.4
   H2O + 1,2-ditetradec-7-enoyl-sn-glycerol 3-phosphate => 1-tetradec-7-enoyl-sn-glycerol 3-phosphate + H+ + tetradecenoate (n-C14:1)  (periplasm)
   Genes: ECUMN_4347

180. Lysophospholipase L1 (2-acylglycerophosphotidate, n-C14:1) (periplasm), EC 3.1.1.5
   1-tetradec-7-enoyl-sn-glycerol 3-phosphate + H2O => Glycerol 3-phosphate + H+ + tetradecenoate (n-C14:1)  (periplasm)
   Genes: ECUMN_0541

181. Phospholipase A1 (phosphatidylglycerol, n-C14:1) (periplasm)
   H2O + Phosphatidylglycerol (ditetradec-7-enoyl, n-C14:1) => 2-Acyl-sn-glycero-3-phosphoglycerol (n-C14:1) + H+ + tetradecenoate (n-C14:1)  (periplasm)
   Genes: ECUMN_4347

182. Phospholipase A2 (phosphatidylglycerol, n-C14:1) (periplasm)
   H2O + Phosphatidylglycerol (ditetradec-7-enoyl, n-C14:1) => 1-Acyl-sn-glycero-3-phosphoglycerol (n-C14:1) + H+ + tetradecenoate (n-C14:1)  (periplasm)
   Genes: ECUMN_4347

183. Lysophospholipase L1 (2-acylglycerophosphoglycerol, n-C14:1) (periplasm)
   1-Acyl-sn-glycero-3-phosphoglycerol (n-C14:1) + H2O => Glycerophosphoglycerol + H+ + tetradecenoate (n-C14:1)  (periplasm)
   Genes: ECUMN_0541

184. cardiolipin synthase (periplasmic, n-C16:0)
   2 Phosphatidylglycerol (dihexadecanoyl, n-C16:0) <=> cardiolipin (tetrahexadecanoyl, n-C16:0) + Glycerol  (periplasm)
   Genes: ECUMN_0933 or ECUMN_1546

185. cardiolipin hydrolase (periplasm, n-C16:0)
   cardiolipin (tetrahexadecanoyl, n-C16:0) + H2O => H+ + 1,2-dihexadecanoyl-sn-glycerol 3-phosphate + Phosphatidylglycerol (dihexadecanoyl, n-C16:0)  (periplasm)

186. Phosphatidate phosphatase (periplasmic, n-C16:0), EC 3.1.3.4
   H2O + 1,2-dihexadecanoyl-sn-glycerol 3-phosphate => 1,2-Diacyl-sn-glycerol (dihexadecanoyl, n-C16:0) + Phosphate  (periplasm)
   Genes: ECUMN_1580

187. Phospholipase A1 (phosphatidate, n-C16:0) (periplasm), EC 3.1.1.32
   H2O + 1,2-dihexadecanoyl-sn-glycerol 3-phosphate => 2-hexadecanoyl-sn-glycerol 3-phosphate + Hexadecanoate (n-C16:0)  (periplasm)
   Genes: ECUMN_4347

188. Phospholipase A2 (phosphatidate, n-C16:0) (periplasm), EC 3.1.1.4
   H2O + 1,2-dihexadecanoyl-sn-glycerol 3-phosphate => 1-hexadecanoyl-sn-glycerol 3-phosphate + H+ + Hexadecanoate (n-C16:0)  (periplasm)
   Genes: ECUMN_4347

189. Lysophospholipase L1 (2-acylglycerophosphotidate, n-C16:0) (periplasm), EC 3.1.1.5
   1-hexadecanoyl-sn-glycerol 3-phosphate + H2O => Glycerol 3-phosphate + H+ + Hexadecanoate (n-C16:0)  (periplasm)
   Genes: ECUMN_0541

190. apolipoprotein N-acyltransferase (phosphatidylglycerol, periplasm)
   applipoprotein + Phosphatidylglycerol (dihexadecanoyl, n-C16:0) => 2-Acyl-sn-glycero-3-phosphoglycerol (n-C16:0) + lipoprotein  (periplasm)
   Genes: ECUMN_0750 and ECUMN_1966

191. Phospholipase A1 (phosphatidylglycerol, n-C16:0) (periplasm)
   H2O + Phosphatidylglycerol (dihexadecanoyl, n-C16:0) => 2-Acyl-sn-glycero-3-phosphoglycerol (n-C16:0) + H+ + Hexadecanoate (n-C16:0)  (periplasm)
   Genes: ECUMN_4347

192. Phospholipase A2 (phosphatidylglycerol, n-C16:0) (periplasm)
   H2O + Phosphatidylglycerol (dihexadecanoyl, n-C16:0) => 1-Acyl-sn-glycero-3-phosphoglycerol (n-C16:0) + H+ + Hexadecanoate (n-C16:0)  (periplasm)
   Genes: ECUMN_4347

193. Lysophospholipase L1 (2-acylglycerophosphoglycerol, n-C16:0) (periplasm)
   1-Acyl-sn-glycero-3-phosphoglycerol (n-C16:0) + H2O => Glycerophosphoglycerol + H+ + Hexadecanoate (n-C16:0)  (periplasm)
   Genes: ECUMN_0541

194. cardiolipin synthase (periplasmic, n-C16:1)
   2 Phosphatidylglycerol (dihexadec-9-enoyl, n-C16:1) <=> cardiolipin (tetrahexadec-9-enoyl, n-C16:1) + Glycerol  (periplasm)
   Genes: ECUMN_1546 or ECUMN_0933

195. cardiolipin hydrolase (periplasm, n-C16:1)
   cardiolipin (tetrahexadec-9-enoyl, n-C16:1) + H2O => H+ + 1,2-dihexadec-9-enoyl-sn-glycerol 3-phosphate + Phosphatidylglycerol (dihexadec-9-enoyl, n-C16:1)  (periplasm)

196. Phosphatidate phosphatase (periplasmic, n-C16:1)
   H2O + 1,2-dihexadec-9-enoyl-sn-glycerol 3-phosphate => 1,2-Diacyl-sn-glycerol (dihexadec-9-enoyl, n-C16:1) + Phosphate  (periplasm)
   Genes: ECUMN_1580

197. Phospholipase A1 (phosphatidate, n-C16:1) (periplasm)
   H2O + 1,2-dihexadec-9-enoyl-sn-glycerol 3-phosphate => 2-hexadec-9-enoyl-sn-glycerol 3-phosphate + Hexadecenoate (n-C16:1)  (periplasm)
   Genes: ECUMN_4347

198. Phospholipase A2 (phosphatidate, n-C16:1) (periplasm)
   H2O + 1,2-dihexadec-9-enoyl-sn-glycerol 3-phosphate => 1-hexadec-9-enoyl-sn-glycerol 3-phosphate + H+ + Hexadecenoate (n-C16:1)  (periplasm)
   Genes: ECUMN_4347

199. Lysophospholipase L1 (2-acylglycerophosphotidate, n-C16:1) (periplasm)
   1-hexadec-9-enoyl-sn-glycerol 3-phosphate + H2O => Glycerol 3-phosphate + H+ + Hexadecenoate (n-C16:1)  (periplasm)
   Genes: ECUMN_0541

200. Phospholipase A1 (phosphatidylglycerol, n-C16:1) (periplasm)
   H2O + Phosphatidylglycerol (dihexadec-9-enoyl, n-C16:1) => 2-Acyl-sn-glycero-3-phosphoglycerol (n-C16:1) + H+ + Hexadecenoate (n-C16:1)  (periplasm)
   Genes: ECUMN_4347

201. Phospholipase A2 (phosphatidylglycerol, n-C16:1) (periplasm)
   H2O + Phosphatidylglycerol (dihexadec-9-enoyl, n-C16:1) => 1-Acyl-sn-glycero-3-phosphoglycerol (n-C16:1) + H+ + Hexadecenoate (n-C16:1)  (periplasm)
   Genes: ECUMN_4347

202. Lysophospholipase L1 (2-acylglycerophosphoglycerol, n-C16:1) (periplasm)
   1-Acyl-sn-glycero-3-phosphoglycerol (n-C16:1) + H2O => Glycerophosphoglycerol + H+ + Hexadecenoate (n-C16:1)  (periplasm)
   Genes: ECUMN_0541

203. cardiolipin synthase (periplasmic, n-C18:0)
   2 Phosphatidylglycerol (dioctadecanoyl, n-C18:0) <=> cardiolipin (tetraoctadecanoyl, n-C18:0) + Glycerol  (periplasm)
   Genes: ECUMN_0933 or ECUMN_1546

204. cardiolipin hydrolase (periplasm, n-C18:0)
   cardiolipin (tetraoctadecanoyl, n-C18:0) + H2O => H+ + 1,2-dioctadecanoyl-sn-glycerol 3-phosphate + Phosphatidylglycerol (dioctadecanoyl, n-C18:0)  (periplasm)

205. Phosphatidate phosphatase (periplasmic, n-C18:0)
   H2O + 1,2-dioctadecanoyl-sn-glycerol 3-phosphate => 1,2-Diacyl-sn-glycerol (dioctadecanoyl, n-C18:0) + Phosphate  (periplasm)
   Genes: ECUMN_1580

206. Phospholipase A1 (phosphatidate, n-C18:0) (periplasm), EC 3.1.1.32
   H2O + 1,2-dioctadecanoyl-sn-glycerol 3-phosphate => 2-octadecanoyl-sn-glycerol 3-phosphate + octadecanoate (n-C18:0)  (periplasm)
   Genes: ECUMN_4347

207. Phospholipase A2 (phosphatidate, n-C18:0) (periplasm), EC 3.1.1.4
   H2O + 1,2-dioctadecanoyl-sn-glycerol 3-phosphate => 1-octadecanoyl-sn-glycerol 3-phosphate + H+ + octadecanoate (n-C18:0)  (periplasm)
   Genes: ECUMN_4347

208. Lysophospholipase L1 (2-acylglycerophosphotidate, n-C18:0) (periplasm), EC 3.1.1.5
   1-octadecanoyl-sn-glycerol 3-phosphate + H2O => Glycerol 3-phosphate + H+ + octadecanoate (n-C18:0)  (periplasm)
   Genes: ECUMN_0541

209. Phospholipase A1 (phosphatidylglycerol, n-C18:0) (periplasm)
   H2O + Phosphatidylglycerol (dioctadecanoyl, n-C18:0) => 2-Acyl-sn-glycero-3-phosphoglycerol (n-C18:0) + H+ + octadecanoate (n-C18:0)  (periplasm)
   Genes: ECUMN_4347

210. Phospholipase A2 (phosphatidylglycerol, n-C18:0) (periplasm)
   H2O + Phosphatidylglycerol (dioctadecanoyl, n-C18:0) => 1-Acyl-sn-glycero-3-phosphoglycerol (n-C18:0) + H+ + octadecanoate (n-C18:0)  (periplasm)
   Genes: ECUMN_4347

211. Lysophospholipase L1 (2-acylglycerophosphoglycerol, n-C18:0) (periplasm)
   1-Acyl-sn-glycero-3-phosphoglycerol (n-C18:0) + H2O => Glycerophosphoglycerol + H+ + octadecanoate (n-C18:0)  (periplasm)
   Genes: ECUMN_0541

212. cardiolipin synthase (periplasmic, n-C18:1)
   2 Phosphatidylglycerol (dioctadec-11-enoyl, n-C18:1) <=> cardiolipin (tetraoctadec-11-enoyl, n-C18:1) + Glycerol  (periplasm)
   Genes: ECUMN_0933 or ECUMN_1546

213. cardiolipin hydrolase (periplasm, n-C18:1)
   cardiolipin (tetraoctadec-11-enoyl, n-C18:1) + H2O => H+ + 1,2-dioctadec-11-enoyl-sn-glycerol 3-phosphate + Phosphatidylglycerol (dioctadec-11-enoyl, n-C18:1)  (periplasm)

214. Phosphatidate phosphatase (periplasmic, n-C18:1)
   H2O + 1,2-dioctadec-11-enoyl-sn-glycerol 3-phosphate => 1,2-Diacyl-sn-glycerol (dioctadec-11-enoyl, n-C18:1) + Phosphate  (periplasm)
   Genes: ECUMN_1580

215. Phospholipase A1 (phosphatidate, n-C18:1) (periplasm)
   H2O + 1,2-dioctadec-11-enoyl-sn-glycerol 3-phosphate => 2-octadec-11-enoyl-sn-glycerol 3-phosphate + octadecenoate (n-C18:1)  (periplasm)
   Genes: ECUMN_4347

216. Phospholipase A2 (phosphatidate, n-C18:1) (periplasm)
   H2O + 1,2-dioctadec-11-enoyl-sn-glycerol 3-phosphate => 1-octadec-11-enoyl-sn-glycerol 3-phosphate + H+ + octadecenoate (n-C18:1)  (periplasm)
   Genes: ECUMN_4347

217. Lysophospholipase L1 (2-acylglycerophosphotidate, n-C18:1) (periplasm)
   1-octadec-11-enoyl-sn-glycerol 3-phosphate + H2O => Glycerol 3-phosphate + H+ + octadecenoate (n-C18:1)  (periplasm)
   Genes: ECUMN_0541

218. Phospholipase A1 (phosphatidylglycerol, n-C18:1) (periplasm)
   H2O + Phosphatidylglycerol (dioctadec-11-enoyl, n-C18:1) => 2-Acyl-sn-glycero-3-phosphoglycerol (n-C18:1) + H+ + octadecenoate (n-C18:1)  (periplasm)
   Genes: ECUMN_4347

219. Phospholipase A2 (phosphatidylglycerol, n-C18:1) (periplasm)
   H2O + Phosphatidylglycerol (dioctadec-11-enoyl, n-C18:1) => 1-Acyl-sn-glycero-3-phosphoglycerol (n-C18:1) + H+ + octadecenoate (n-C18:1)  (periplasm)
   Genes: ECUMN_4347

220. Lysophospholipase L1 (2-acylglycerophosphoglycerol, n-C18:1) (periplasm)
   1-Acyl-sn-glycero-3-phosphoglycerol (n-C18:1) + H2O => Glycerophosphoglycerol + H+ + octadecenoate (n-C18:1)  (periplasm)
   Genes: ECUMN_0541

221. phosphatidylglycerol phosphate phosphatase (periplasm, n-C14:0)
   H2O + Phosphatidylglycerophosphate (ditetradecanoyl, n-C14:0) => Phosphatidylglycerol (ditetradecanoyl, n-C14:0) + Phosphate  (periplasm)
   Genes: ECUMN_0456 or ECUMN_1580

222. phosphatidylglycerol phosphate phosphatase (periplasm, n-C14:1)
   H2O + Phosphatidylglycerophosphate (ditetradec-7-enoyl, n-C14:1) => Phosphatidylglycerol (ditetradec-7-enoyl, n-C14:1) + Phosphate  (periplasm)
   Genes: ECUMN_0456 or ECUMN_1580

223. phosphatidylglycerol phosphate phosphatase (periplasm, n-C16:0), EC 3.1.3.27
   H2O + Phosphatidylglycerophosphate (dihexadecanoyl, n-C16:0) => Phosphatidylglycerol (dihexadecanoyl, n-C16:0) + Phosphate  (periplasm)
   Genes: ECUMN_0456 or ECUMN_1580

224. phosphatidylglycerol phosphate phosphatase (periplasm, n-C16:1), EC 3.1.3.27
   H2O + Phosphatidylglycerophosphate (dihexadec-9-enoyl, n-C16:1) => Phosphatidylglycerol (dihexadec-9-enoyl, n-C16:1) + Phosphate  (periplasm)
   Genes: ECUMN_0456 or ECUMN_1580

225. phosphatidylglycerol phosphate phosphatase (periplasm, n-C18:0), EC 3.1.3.27
   H2O + Phosphatidylglycerophosphate (dioctadecanoyl, n-C18:0) => Phosphatidylglycerol (dioctadecanoyl, n-C18:0) + Phosphate  (periplasm)
   Genes: ECUMN_0456 or ECUMN_1580

226. phosphatidylglycerol phosphate phosphatase (periplasm, n-C18:1), EC 3.1.3.27
   H2O + Phosphatidylglycerophosphate (dioctadec-11-enoyl, n-C18:1) => Phosphatidylglycerol (dioctadec-11-enoyl, n-C18:1) + Phosphate  (periplasm)
   Genes: ECUMN_0456 or ECUMN_1580

227. Phospholipase A1 (phosphatidylethanolamine, n-C12:0) (periplasm)
   H2O + phosphatidylethanolamine (didodecanoyl, n-C12:0) => 2-Acyl-sn-glycero-3-phosphoethanolamine (n-C12:0) + Dodecanoate (n-C12:0) + H+  (periplasm)
   Genes: ECUMN_4347

228. Phospholipase A1 (phosphatidylethanolamine, n-C14:0) (periplasm)
   H2O + phosphatidylethanolamine (ditetradecanoyl, n-C14:0) => 2-Acyl-sn-glycero-3-phosphoethanolamine (n-C14:0) + H+ + tetradecanoate (n-C14:0)  (periplasm)
   Genes: ECUMN_4347

229. Phospholipase A1 (phosphatidylethanolamine, n-C14:1) (periplasm)
   H2O + phosphatidylethanolamine (ditetradec-7-enoyl, n-C14:1) => 2-Acyl-sn-glycero-3-phosphoethanolamine (n-C14:1) + H+ + tetradecenoate (n-C14:1)  (periplasm)
   Genes: ECUMN_4347

230. Phospholipase A1 (phosphatidylethanolamine, n-C16:0) (periplasm), EC 3.1.1.32
   H2O + phosphatidylethanolamine (dihexadecanoyl, n-C16:0) => 2-Acyl-sn-glycero-3-phosphoethanolamine (n-C16:0) + H+ + Hexadecanoate (n-C16:0)  (periplasm)
   Genes: ECUMN_4347

231. Phospholipase A1 (phosphatidylethanolamine, n-C16:1) (periplasm)
   H2O + phosphatidylethanolamine (dihexadec-9enoyl, n-C16:1) => 2-Acyl-sn-glycero-3-phosphoethanolamine (n-C16:1) + H+ + Hexadecenoate (n-C16:1)  (periplasm)
   Genes: ECUMN_4347

232. Phospholipase A1 (phosphatidylethanolamine, n-C18:0) (periplasm), EC 3.1.1.32
   H2O + phosphatidylethanolamine (dioctadecanoyl, n-C18:0) => 2-Acyl-sn-glycero-3-phosphoethanolamine (n-C18:0) + H+ + octadecanoate (n-C18:0)  (periplasm)
   Genes: ECUMN_4347

233. Phospholipase A1 (phosphatidylethanolamine, n-C18:1) (periplasm)
   H2O + phosphatidylethanolamine (dioctadec-11-enoyl, n-C18:1) => 2-Acyl-sn-glycero-3-phosphoethanolamine (n-C18:1) + H+ + octadecenoate (n-C18:1)  (periplasm)
   Genes: ECUMN_4347

234. Phospholipase A2 (phosphatidylethanolamine, n-C12:0) (periplasm)
   H2O + phosphatidylethanolamine (didodecanoyl, n-C12:0) => 1-Acyl-sn-glycero-3-phosphoethanolamine (n-C12:0) + Dodecanoate (n-C12:0) + H+  (periplasm)
   Genes: ECUMN_4347

235. Lysophospholipase L1 (2-acylglycerophosphoethanolamine, n-C12:0) (periplasm)
   1-Acyl-sn-glycero-3-phosphoethanolamine (n-C12:0) + H2O => Dodecanoate (n-C12:0) + sn-Glycero-3-phosphoethanolamine + H+  (periplasm)
   Genes: ECUMN_0541

236. Glycerophosphodiester phosphodiesterase (Glycerophosphoethanolamine), EC 3.1.4.2, 3.1.4.46
   sn-Glycero-3-phosphoethanolamine + H2O => Ethanolamine + Glycerol 3-phosphate + H+  (periplasm)
   Genes: ECUMN_2579

237. Phospholipase A2 (phosphatidylethanolamine, n-C14:0) (periplasm)
   H2O + phosphatidylethanolamine (ditetradecanoyl, n-C14:0) => 1-Acyl-sn-glycero-3-phosphoethanolamine (n-C14:0) + H+ + tetradecanoate (n-C14:0)  (periplasm)
   Genes: ECUMN_4347

238. Lysophospholipase L1 (2-acylglycerophosphoethanolamine, n-C14:0) (periplasm)
   1-Acyl-sn-glycero-3-phosphoethanolamine (n-C14:0) + H2O => sn-Glycero-3-phosphoethanolamine + H+ + tetradecanoate (n-C14:0)  (periplasm)
   Genes: ECUMN_0541

239. Phospholipase A2 (phosphatidylethanolamine, n-C14:1) (periplasm)
   H2O + phosphatidylethanolamine (ditetradec-7-enoyl, n-C14:1) => 1-Acyl-sn-glycero-3-phosphoethanolamine (n-C14:1) + H+ + tetradecenoate (n-C14:1)  (periplasm)
   Genes: ECUMN_4347

240. Lysophospholipase L1 (2-acylglycerophosphoethanolamine, n-C14:1) (periplasm)
   1-Acyl-sn-glycero-3-phosphoethanolamine (n-C14:1) + H2O => sn-Glycero-3-phosphoethanolamine + H+ + tetradecenoate (n-C14:1)  (periplasm)
   Genes: ECUMN_0541

241. Phospholipase A2 (phosphatidylethanolamine, n-C16:0) (periplasm)
   H2O + phosphatidylethanolamine (dihexadecanoyl, n-C16:0) => 1-Acyl-sn-glycero-3-phosphoethanolamine (n-C16:0) + H+ + Hexadecanoate (n-C16:0)  (periplasm)
   Genes: ECUMN_4347

242. Lysophospholipase L1 (2-acylglycerophosphoethanolamine, n-C16:0) (periplasm)
   1-Acyl-sn-glycero-3-phosphoethanolamine (n-C16:0) + H2O => sn-Glycero-3-phosphoethanolamine + H+ + Hexadecanoate (n-C16:0)  (periplasm)
   Genes: ECUMN_0541

243. Phospholipase A2 (phosphatidylethanolamine, n-C16:1) (periplasm)
   H2O + phosphatidylethanolamine (dihexadec-9enoyl, n-C16:1) => 1-Acyl-sn-glycero-3-phosphoethanolamine (n-C16:1) + H+ + Hexadecenoate (n-C16:1)  (periplasm)
   Genes: ECUMN_4347

244. Lysophospholipase L1 (2-acylglycerophosphoethanolamine, n-C16:1) (periplasm)
   1-Acyl-sn-glycero-3-phosphoethanolamine (n-C16:1) + H2O => sn-Glycero-3-phosphoethanolamine + H+ + Hexadecenoate (n-C16:1)  (periplasm)
   Genes: ECUMN_0541

245. Phospholipase A2 (phosphatidylethanolamine, n-C18:0) (periplasm)
   H2O + phosphatidylethanolamine (dioctadecanoyl, n-C18:0) => 1-Acyl-sn-glycero-3-phosphoethanolamine (n-C18:0) + H+ + octadecanoate (n-C18:0)  (periplasm)
   Genes: ECUMN_4347

246. Lysophospholipase L1 (2-acylglycerophosphoethanolamine, n-C18:0) (periplasm)
   1-Acyl-sn-glycero-3-phosphoethanolamine (n-C18:0) + H2O => sn-Glycero-3-phosphoethanolamine + H+ + octadecanoate (n-C18:0)  (periplasm)
   Genes: ECUMN_0541

247. Phospholipase A2 (phosphatidylethanolamine, n-C18:1) (periplasm)
   H2O + phosphatidylethanolamine (dioctadec-11-enoyl, n-C18:1) => 1-Acyl-sn-glycero-3-phosphoethanolamine (n-C18:1) + H+ + octadecenoate (n-C18:1)  (periplasm)
   Genes: ECUMN_4347

248. Lysophospholipase L1 (2-acylglycerophosphoethanolamine, n-C18:1) (periplasm)
   1-Acyl-sn-glycero-3-phosphoethanolamine (n-C18:1) + H2O => sn-Glycero-3-phosphoethanolamine + H+ + octadecenoate (n-C18:1)  (periplasm)
   Genes: ECUMN_0541

Subsystem: Glycerophospholipid metabolism